protein S-nitrosylation and denitrosylation in Ectocarpus
Subsystem of 16bestgem Ectocarpus sp7, a genome-scale metabolic model of Ectocarpus. It holds 3 reactions and 3 genes.

1. RXN-17887
   a [protein] 3-nitrosothio-L-alanine + glutathione <=> a [protein]-L-cysteine + S-nitrosoglutathione  (cytosol)

2. RXN-17884
   S-nitrosoglutathione + NADH + H+ => S-(hydroxysulfenamide)glutathione + NAD+  (cytosol)
   Genes: (Ec_03_002970_1) or (Ec_16_001960_1 and Ec_16_001960_2)

3. RXN-17886
   S-(hydroxysulfenamide)glutathione + glutathione => glutathione disulfide + hydroxylamine  (cytosol)